De Novo Triacylglycerol Biosynthesis TG(22:0/22:0/18:1(9Z)) (SMP0153162)

Organism: Bos taurus
Category: Metabolite Pathway / Metabolic
Propagated by homology from SMP0019593

Description:
A triglyceride (TG, triacylglycerol, TAG, or triacylglyceride) is an ester derived from glycerol and three fatty acids. Triglycerides are the main constituents of body fat in humans and other animals, as well as vegetable fat. They are also present in the blood to enable the bidirectional transference of adipose fat and blood glucose from the liver, and are a major component of human skin oils. (Wikipedia) De novo biosynthesis of triglycerides is also known as the phosphatidic acid pathway, and it is mainly associated with the liver and adipose tissue. All membrane-localized enzymes are coloured dark green in the image. First, dihydroxyacetone phosphate (or glycerone phosphate) from glycolysis is used by the cytosolic enzyme glycerol-3-phosphate dehydrogenase [NAD(+)] to synthesize sn-glycerol 3-phosphate. Second, the mitochondrial outer membrane enzyme glycerol-3-phosphate acyltransferase esterifies an acyl-group to the sn-1 position of sn-glycerol 3-phosphate to form 1-acyl-sn-glycerol 3-phosphate (lysophosphatidic acid or LPA). The next three steps are localized to the endoplasmic reticulum membrane. The enzyme 1-acyl-sn-glycerol-3-phosphate acyltransferase converts LPA into phosphatidic acid (1,2-diacyl-sn-glycerol 3-phosphate) by esterifying an acyl-group to the sn-2 position of the glycerol backbone. Next, magnesium-dependent phosphatidate phosphatase catalyzes the conversion of phosphatidic acid into diacylglycerol. Last, the enzyme diacylglycerol O-acyltransferase synthesizes triacylglycerol from diacylglycerol and a fatty acyl-CoA.

Proteins:
Glycerol-3-phosphate dehydrogenase [NAD(+)], cytoplasmic (GPD1, Q5EA88)

Metabolites:
Coenzyme A; DG(22:0/22:0/0:0); Dihydroxyacetone phosphate; Docosanoyl-CoA; Glycerol 3-phosphate; Hydrogen Ion; LysoPA(22:0/0:0); NAD; NADH; Oleoyl-CoA; PA(22:0/22:0); Phosphate; TG(22:0/22:0/18:1(9Z)); Water

Reactions among these elements:
1. Dihydroxyacetone phosphate + NADH => Glycerol 3-phosphate + NAD; enzyme: Glycerol-3-phosphate dehydrogenase [NAD(+)], cytoplasmic (GPD1)
2. Docosanoyl-CoA + Glycerol 3-phosphate => Coenzyme A + LysoPA(22:0/0:0); enzyme: Glycerol-3-phosphate acyltransferase (GNPAT)
3. LysoPA(22:0/0:0) + Docosanoyl-CoA => Coenzyme A + PA(22:0/22:0); enzyme: 1-Acyl-sn-glycerol-3-phosphate acyltransferase (AGPAT1)
4. PA(22:0/22:0) + Water => DG(22:0/22:0/0:0) + Phosphate; enzyme: Phosphatidate phosphatase
5. DG(22:0/22:0/0:0) + Oleoyl-CoA => TG(22:0/22:0/18:1(9Z)) + Coenzyme A; enzyme: Diacylglycerol O-acyltransferase

References:
PMID 16305752, PMID 16276094, PMID 11860120, PMID 19393038, PMID 11827942, PMID 12077321